Sphingolipid metabolism in Gardnerella vaginalis
Subsystem of 2702.511 (emmamglass/bacterialvaginosis_interactions), a genome-scale metabolic model of Gardnerella vaginalis. It holds 4 reactions and 1 gene.
The model file names no subsystems; reactions are grouped by the subsystem or pathway that their identifiers have in BiGG, VMH, KEGG or MetaCyc, so a group may be only a fragment of its pathway.
Identifiers like vir:X953_15095 are KEGG genes, often of other species, which seem to stand in for this genome's matching genes.

reaction | equation | compartment | EC | gene rule | PMID
rxn06798_c: Sulfatide sulfohydrolase | Sulfatide + H2O ⇌ Cerebroside + Sulfate + H+ | cytosol | 3.1.6.1, 3.1.6.8 | vir:X953_15095 | -
rxn17753_c: D-3-Oxosphinganine Reductase | Sphinganine + NADP ⇌ 3-Dehydrosphinganine + NADPH + H+ | cytosol | 1.1.1.102 | - | -
rxn00948_c: Palmitoyl-CoA:L-serine C-palmitoyltransferase (decarboxylating) | L-Serine + H+ + Palmitoyl-CoA ⇌ 3-Dehydrosphinganine + CoA + CO2 | cytosol | 2.3.1.50 | - | -
rxn02133_c: ATP:sphinganine 1-phosphotransferase | Sphinganine + ATP ⇌ ADP + H+ + Sphinganine 1-phosphate | cytosol | 2.7.1.91 | - | -